consortium_reduced.xml (maxm4/paSAmcs): Exchange and demand reactions
Organism: an organism or community that the file does not name
1 reaction.

Boundary reactions, int, leaves the system: BIOM.